# Aminoacyl-tRNA biosynthesis - Klebsiella pneumoniae subsp. pneumoniae NTUH-K2044 (serotype K1)
KEGG pathway kpu00970
Organism: Klebsiella pneumoniae subsp. pneumoniae NTUH-K2044 (serotype K1) (Prokaryotes > Bacteria > Enterobacteria > Klebsiella)
Derived from the reference map by orthology, which does not show that the pathway is active here.
Class: Genetic Information Processing > Translation

Reactions
L-Tyrosine => L-Tyrosyl-tRNA(Tyr). ATP + L-Tyrosine + tRNA(Tyr) <=> AMP + Diphosphate + L-Tyrosyl-tRNA(Tyr) (R02918, EC 6.1.1.1). Catalysed by tyrosyl-tRNA synthetase: tyrS (KP1_3047).
L-Alanine => L-Alanyl-tRNA. ATP + L-Alanine + tRNA(Ala) <=> AMP + Diphosphate + L-Alanyl-tRNA (R03038, EC 6.1.1.7). Catalysed by alanyl-tRNA synthetase: alaS (KP1_4291), KP1_0849.
L-Arginine => L-Arginyl-tRNA(Arg). ATP + L-Arginine + tRNA(Arg) <=> AMP + Diphosphate + L-Arginyl-tRNA(Arg) (R03646, EC 6.1.1.19). Catalysed by arginyl-tRNA synthetase: argS (KP1_3519).
L-Asparagine => L-Asparaginyl-tRNA(Asn). ATP + L-Asparagine + tRNA(Asn) <=> AMP + Diphosphate + L-Asparaginyl-tRNA(Asn) (R03648, EC 6.1.1.22). Catalysed by asparaginyl-tRNA synthetase: asnS (KP1_1931).
L-Cysteine => L-Cysteinyl-tRNA(Cys). ATP + L-Cysteine + tRNA(Cys) <=> AMP + Diphosphate + L-Cysteinyl-tRNA(Cys) (R03650, EC 6.1.1.16). Catalysed by cysteinyl-tRNA synthetase: cysS (KP1_1384).
L-Glutamine => Glutaminyl-tRNA. ATP + L-Glutamine + tRNA(Gln) <=> AMP + Diphosphate + Glutaminyl-tRNA (R03652, EC 6.1.1.18). Catalysed by glutaminyl-tRNA synthetase: glnS (KP1_1653).
Glycine => Glycyl-tRNA(Gly). ATP + Glycine + tRNA(Gly) <=> AMP + Diphosphate + Glycyl-tRNA(Gly) (R03654, EC 6.1.1.14). Catalysed by glycyl-tRNA synthetase alpha chain: glyQ (KP1_5270); glycyl-tRNA synthetase beta chain: glyS (KP1_5269).
L-Histidine => L-Histidyl-tRNA(His). ATP + L-Histidine + tRNA(His) <=> AMP + Diphosphate + L-Histidyl-tRNA(His) (R03655, EC 6.1.1.21). Catalysed by histidyl-tRNA synthetase: hisS (KP1_4094).
L-Isoleucine => L-Isoleucyl-tRNA(Ile). ATP + L-Isoleucine + tRNA(Ile) <=> AMP + Diphosphate + L-Isoleucyl-tRNA(Ile) (R03656, EC 6.1.1.5). Catalysed by isoleucyl-tRNA synthetase: ileS (KP1_0842).
L-Leucine => L-Leucyl-tRNA. ATP + L-Leucine + tRNA(Leu) <=> AMP + Diphosphate + L-Leucyl-tRNA (R03657, EC 6.1.1.4). Catalysed by leucyl-tRNA synthetase: leuS (KP1_1630).
L-Lysine => L-Lysyl-tRNA. ATP + L-Lysine + tRNA(Lys) <=> AMP + Diphosphate + L-Lysyl-tRNA (R03658, EC 6.1.1.6). Catalysed by lysyl-tRNA synthetase, class II: lysS (KP1_4606), lysS (KP1_1414).
L-Methionine => L-Methionyl-tRNA. ATP + L-Methionine + tRNA(Met) <=> AMP + Diphosphate + L-Methionyl-tRNA (R03659, EC 6.1.1.10). Catalysed by methionyl-tRNA synthetase: metG (KP1_3783).
L-Methionyl-tRNA + 10-Formyltetrahydrofolate <=> Tetrahydrofolate + N-Formylmethionyl-tRNA (R03940, EC 2.1.2.9). Catalysed by methionyl-tRNA formyltransferase: fmt (KP1_5006).
L-Phenylalanine => L-Phenylalanyl-tRNA(Phe). ATP + L-Phenylalanine + tRNA(Phe) <=> AMP + Diphosphate + L-Phenylalanyl-tRNA(Phe) (R03660, EC 6.1.1.20). Catalysed by phenylalanyl-tRNA synthetase alpha chain: pheS (KP1_3280); phenylalanyl-tRNA synthetase beta chain: pheT (KP1_3279).
L-Proline => L-Prolyl-tRNA(Pro). ATP + L-Proline + tRNA(Pro) <=> AMP + Diphosphate + L-Prolyl-tRNA(Pro) (R03661, EC 6.1.1.15). Catalysed by prolyl-tRNA synthetase: proS (KP1_1053).
L-Serine => L-Seryl-tRNA(Ser). ATP + L-Serine + tRNA(Ser) <=> AMP + Diphosphate + L-Seryl-tRNA(Ser) (R03662, EC 6.1.1.11). Catalysed by seryl-tRNA synthetase: serS (KP1_1894).
L-Threonine => L-Threonyl-tRNA(Thr). ATP + L-Threonine + tRNA(Thr) <=> AMP + Diphosphate + L-Threonyl-tRNA(Thr) (R03663, EC 6.1.1.3). Catalysed by threonyl-tRNA synthetase: thrS (KP1_3285), KP1_p096.
L-Tryptophan => L-Tryptophanyl-tRNA(Trp). ATP + L-Tryptophan + tRNA(Trp) <=> AMP + Diphosphate + L-Tryptophanyl-tRNA(Trp) (R03664, EC 6.1.1.2). Catalysed by tryptophanyl-tRNA synthetase: trpS (KP1_5085), trpS (KP1_0701).
L-Valine => L-Valyl-tRNA(Val). ATP + L-Valine + tRNA(Val) <=> AMP + Diphosphate + L-Valyl-tRNA(Val) (R03665, EC 6.1.1.9). Catalysed by valyl-tRNA synthetase: valS (KP1_0544).
L-Aspartate => L-Aspartyl-tRNA(Asp). tRNA(Asp) + L-Aspartate + ATP <=> L-Aspartyl-tRNA(Asp) + Diphosphate + AMP (R05577, EC 6.1.1.12). Catalysed by aspartyl-tRNA synthetase: aspS (KP1_3510).
L-Glutamate => L-Glutamyl-tRNA(Glu). tRNA(Glu) + L-Glutamate + ATP <=> L-Glutamyl-tRNA(Glu) + Diphosphate + AMP (R05578, EC 6.1.1.17). Catalysed by glutamyl-tRNA synthetase: gltX (KP1_4001).
L-Serine => L-Seryl-tRNA(Sec). ATP + L-Serine + tRNA(Sec) <=> AMP + Diphosphate + L-Seryl-tRNA(Sec) (R08218, EC 6.1.1.11). Catalysed by seryl-tRNA synthetase: serS.
L-Seryl-tRNA(Sec) => L-Selenocysteinyl-tRNA(Sec). L-Seryl-tRNA(Sec) + Selenophosphoric acid <=> L-Selenocysteinyl-tRNA(Sec) + Orthophosphate (R08219, EC 2.9.1.1). Catalysed by L-seryl-tRNA(Ser) seleniumtransferase: KP1_0515, selA (KP1_5287).

Other genes on the map
KP1_6090: tRNA-Ala [K14218]
KP1_6091: tRNA-Ala [K14218]
KP1_6008: tRNA-Ala [K14218]
KP1_6019: tRNA-Ala [K14218]
KP1_6044: tRNA-Ala [K14218]
KP1_6050: tRNA-Arg [K14219]
KP1_6013: tRNA-Arg [K14219]
KP1_6089: tRNA-Arg [K14219]
KP1_6101: tRNA-Arg [K14219]
KP1_6104: tRNA-Arg [K14219]
KP1_6103: tRNA-Arg [K14219]
KP1_6102: tRNA-Arg [K14219]
KP1_6083: tRNA-Asn [K14220]
KP1_6086: tRNA-Asn [K14220]
KP1_6085: tRNA-Asn [K14220]
KP1_6084: tRNA-Asn [K14220]
KP1_6011: tRNA-Asp [K14221]
KP1_6047: tRNA-Asp [K14221]
KP1_6048: tRNA-Asp [K14221]
KP1_6079: tRNA-Cys [K14222]
KP1_6051: tRNA-Gln [K14223]
KP1_6052: tRNA-Gln [K14223]
KP1_6054: tRNA-Gln [K14223]
KP1_6055: tRNA-Gln [K14223]
KP1_6002: tRNA-Glu [K14224]
KP1_6027: tRNA-Glu [K14224]
KP1_6036: tRNA-Glu [K14224]
KP1_6098: tRNA-Glu [K14224]
KP1_6024: tRNA-Gly [K14225]
KP1_6110: tRNA-Gly [K14225]
KP1_6031: tRNA-Gly [K14225]
KP1_6080: tRNA-Gly [K14225]
KP1_6032: tRNA-Gly [K14225]
KP1_6033: tRNA-Gly [K14225]
KP1_6014: tRNA-His [K14226]
KP1_6007: tRNA-Ile [K14227]
KP1_6018: tRNA-Ile [K14227]
KP1_6043: tRNA-Ile [K14227]
KP1_6116: tRNA-Leu [K14228]
KP1_6034: tRNA-Leu [K14228]
KP1_6056: tRNA-Leu [K14228]
KP1_6040: tRNA-Leu [K14228]
KP1_6041: tRNA-Leu [K14228]
KP1_6015: tRNA-Leu [K14228]
KP1_6039: tRNA-Leu [K14228]
KP1_6078: tRNA-Leu [K14228]
KP1_6058: tRNA-Lys [K14229]
KP1_6095: tRNA-Lys [K14229]
KP1_6062: tRNA-Lys [K14229]
KP1_6063: tRNA-Lys [K14229]
KP1_6060: tRNA-Lys [K14229]
KP1_6064: tRNA-Lys [K14229]
KP1_6053: tRNA-Met [K14230]
KP1_6057: tRNA-Met [K14230]
KP1_6113: tRNA-Met [K14230]
KP1_6107: tRNA-Met [K14230]
KP1_6108: tRNA-Met [K14230]
KP1_6109: tRNA-Met [K14230]
KP1_6115: tRNA-Met [K14230]
KP1_6030: tRNA-Phe [K14231]
KP1_6112: tRNA-Phe [K14231]
KP1_6123: tRNA-Pro [K14232]
KP1_6087: tRNA-Pro [K14232]
KP1_6016: tRNA-Pro [K14232]
KP1_6105: tRNA-Ser [K14233]
KP1_6082: tRNA-Ser [K14233]
KP1_6065: tRNA-Ser [K14233]
KP1_6066: tRNA-Ser [K14233]
KP1_6067: tRNA-Ser [K14233]
KP1_6025: tRNA-Thr [K14234]
KP1_6118: tRNA-Thr [K14234]
KP1_6049: tRNA-Thr [K14234]
KP1_6022: tRNA-Thr [K14234]
KP1_6012: tRNA-Trp [K14235]
KP1_6023: tRNA-Tyr [K14236]
KP1_6072: tRNA-Tyr [K14236]
KP1_6074: tRNA-Tyr [K14236]
KP1_6059: tRNA-Val [K14237]
KP1_6092: tRNA-Val [K14237]
KP1_6094: tRNA-Val [K14237]
KP1_6061: tRNA-Val [K14237]
KP1_6093: tRNA-Val [K14237]
KP1_6068: tRNA-Val [K14237]
KP1_6069: tRNA-Val [K14237]
KP1_6070: tRNA-Val [K14237]
KP1_6124: tRNA-Sec [K14238]
